Aminosugar metabolism in Klebsiella pneumoniae PR04
Subsystem of AGORA2 Klebsiella pneumoniae PR04, a genome-scale metabolic model of Klebsiella pneumoniae PR04, version 2.01. It holds 16 reactions and 25 genes.
Reactions are grouped by the subsystem they have in other AGORA2 strains.

- UDP-glucosamine <=> UDP-galactosamine in the cytoplasm. UDPglucosamine 4-epimerase, encoded by G421_RS23875 or WP_002895150.1.
- N-acetyl-D-glucosamine 6-phosphate(2-) <=> N-Acetyl-D-glucosamine 1-phosphate in the cytoplasm. Phosphoacetylglucosamine Mutase (EC 5.4.2.3), encoded by G421_RS04995 or WP_004151380.1.
- N-Acetyl-D-glucosamine 1-phosphate + H+ + UTP => Diphosphate + UDP-N-acetyl-alpha-D-glucosamine(2-) in the cytoplasm. UDP-N-Acetylglucosamine Diphosphorylase (EC 2.7.7.23), encoded by 1279040.3.195_5_4.peg.
- UDP-N-acetyl-alpha-D-glucosamine(2-) <=> UDP-N-acetyl-D-mannosamine in the cytoplasm. UDP-N-acetylglucosamine 2-epimerase (EC 5.1.3.14), encoded by G421_RS20080.
- UDP-N-acetyl-D-mannosamine + Undecaprenyl diphospho N-acetyl-glucosamine <=> N-Acetyl-beta-D-mannosaminyl-1,4-N-acetyl-D- glucosaminyldiphosphoundecaprenol + H+ + UDP in the cytoplasm. beta-1,4-N-acetylmannosaminyltransferase (EC 2.4.1.187), encoded by G421_RS06490.
- H2O + 2 NAD+ + UDP-N-acetyl-D-mannosamine => 3 H+ + 2 NADH + UDP-N-acetyl-D-mannosaminouronate in the cytoplasm. UDP-N-acetyl-D-mannosamine oxidoreductase (EC 1.1.1.336), encoded by WP_004186361.1 or G421_RS20085.
- H2O + UDP-N-acetyl-alpha-D-glucosamine(2-) <=> N-acetyl-D-mannosamine + H+ + UDP in the cytoplasm. UDP-N-acetyl-D-glucosamine 2-epimerase (Hydrolysis) (EC 3.2.1.183, 5.1.3.14, 5.1.3.7), encoded by G421_RS20080.
- N-acetyl-D-mannosamine + ATP => N-acetyl-D-mannosamine 6-phosphate(2-) + ADP + H+ in the cytoplasm. N-Acetyl-D-Mannosamine Kinase (EC 2.7.1.60), encoded by G421_RS23435.
- N-acetyl-D-mannosamine 6-phosphate(2-) <=> N-acetyl-D-glucosamine 6-phosphate(2-) in the cytoplasm. N-acetylmannosamine 6-phosphate epimerase (EC 5.1.3.9), encoded by G421_RS03430 or WP_004185859.1.
- N-acetyl-D-glucosamine 6-phosphate(2-) + H2O => Acetate + D-Glucosamine 6-phosphate in the cytoplasm. N-Acetylglucosamine-6-Phosphate Deacetylase (EC 3.5.1.25), encoded by G421_RS14840 or WP_002894747.1.
- D-Glucosamine 6-phosphate + H2O => D-Fructose 6-phosphate + Ammonium in the cytoplasm. Glucosamine-6-Phosphate Deaminase (EC 3.5.99.6), encoded by WP_021313048.1 or WP_002894749.1 or G421_RS14835.
- D-Fructose 6-phosphate + L-glutamine => D-Glucosamine 6-phosphate + L-glutamate in the cytoplasm. Glutamine-Fructose-6-Phosphate Transaminase (EC 2.6.1.16), encoded by 1279040.3.196.peg or 1279040.3.2568.peg or 1279040.3.5147.peg.
- N-acetyl-D-mannosamine + phosphate <=> N-acetyl-D-mannosamine 6-phosphate(2-) + H2O in the cytoplasm. N-Acetyl-D-mannosamine 6-phosphate hydrolase, encoded by WP_002911505.1.
- UDP-N-acetyl-alpha-D-glucosamine(2-) <=> UDP-N-acetyl-D-galactosamine(2-) in the cytoplasm. UDP-N-Acetylglucosamine 4-Epimerase (EC 5.1.3.7), encoded by G421_RS23875 or WP_002895150.1 or G421_RS23875.
- (R)-3-Hydroxytetradecanoyl-[acyl-carrier protein] + UDP-N-acetyl-alpha-D-glucosamine(2-) <=> acyl carrier protein + UDP-3-O-(3-hydroxytetradecanoyl)-N-acetylglucosamine in the cytoplasm. UDP-N-acetylglucosamine acyltransferase (EC 2.3.1.129), encoded by WP_004178647.1 or G421_RS25265.
- Phosphoenolpyruvate + UDP-N-acetyl-alpha-D-glucosamine(2-) <=> phosphate + UDP-N-acetyl-3-O-(1-carboxyvinyl)-D-glucosamine in the cytoplasm. UDP-N-acetylglucosamine 1-carboxyvinyltransferase (EC 2.5.1.7), encoded by G421_RS03290 or WP_002918382.1.